Path2Models BMID000000141909: Porphyrin and chlorophyll metabolism
Organism: Psychromonas ingrahamii (strain 37)
31 reactions and 35 genes.
The model assigns no subsystems; reactions are grouped by the KEGG pathway of their KEGG reaction, so a group may be only a fragment of its pathway. Arrows are two-way because the pipeline did not curate directions.

1. protoheme IX farnesyltransferase (MNXR55622_i), EC 2.5.1.-
   H2O + heme b + Farnesyl diphosphate ⇌ diphosphate(3-) + ferroheme o  (intracellular)
   Genes: Ping_2710 or MetaCyc_GJBJ_2812_MONOMER
   KEGG R07411

2. R07412 (MNXR2936_i)
   ferroheme o ⇌ heme a  (intracellular)
   Genes: Ping_2711
   KEGG R07412

3. L-glutamate:tRNA(Glu) ligase (AMP-forming) (MNXR48752_i), EC 6.1.1.17, 6.1.1.24
   ATP + L-glutamate + tRNA(Glu) ⇌ diphosphate(3-) + AMP + L-glutamyl-tRNA(Glu)  (intracellular)
   Genes: Ping_1626 or MetaCyc_GJBJ_1704_MONOMER or MetaCyc_GJBJ_618_MONOMER
   KEGG R05578

4. L-glutamate-semialdehyde: NADP+ oxidoreductase(L-glutamyl-tRNA(Glu)-forming) (MNXR48203_i), EC 1.2.1.70
   H(+) + NADPH + L-glutamyl-tRNA(Glu) ⇌ (S)-4-amino-5-oxopentanoic acid zwitterion + NADP(+) + tRNA(Glu)  (intracellular)
   Genes: Ping_1606 or MetaCyc_GJBJ_1683_MONOMER
   KEGG R04109

5. (S)-4-Amino-5-oxopentanoate 4,5-aminomutase (MNXR2422_i), EC 5.4.3.8
   5-aminolevulinate ⇌ (S)-4-amino-5-oxopentanoic acid zwitterion  (intracellular)
   Genes: Ping_0865 or MetaCyc_GJBJ_912_MONOMER
   KEGG R02272

6. magnesium-protoporphyrin-IX 13-monomethyl ester,NADPH:oxygen oxidoreductase (hydroxylating) (MNXR51738_i), EC 1.14.13.81
   H2O + NADP(+) + 131-hydroxy-magnesium-protoporphyrin IX 13-monomethyl ester ⇌ H(+) + dioxygen + NADPH + magnesium-protoporphyrin IX 13-monomethyl ester  (intracellular)
   KEGG R06265

7. S-adenosyl-L-methionine:magnesium-protoporphyrin-IX O-methyltransferase (MNXR51131_i), EC 2.1.1.11
   S-adenosyl-L-homocysteine + magnesium-protoporphyrin IX 13-monomethyl ester ⇌ S-adenosyl-L-methionine + Mg-protoporphyrin  (intracellular)
   KEGG R04237

8. coproporphyrinogen-III:S-adenosyl-L-methionine oxidoreductase(decarboxylating) (MNXR1273_i), EC 1.3.99.22
   2 CO(2) + 2 5'-deoxyadenosine + protoporphyrinogen(2-) + 2 L-methionine zwitterion ⇌ 2 S-adenosyl-L-methionine + coproporphyrinogen III(4-)  (intracellular)
   Genes: Ping_0207 or Ping_3046 or Ping_2246 or MetaCyc_GJBJ_216_MONOMER or MetaCyc_GJBJ_2334_MONOMER or MetaCyc_GJBJ_3151_MONOMER
   KEGG R06895

9. S-adenosyl-L-methionine:uroporphyrin-III C-methyltransferase (MNXR32574_i), EC 2.1.1.107
   H(+) + 2 S-adenosyl-L-homocysteine + dihydrosirohydrochlorin ⇌ 2 S-adenosyl-L-methionine + uroporphyrinogen III(8-)  (intracellular)
   Genes: Ping_0298 or Ping_1025 or Ping_3640
   KEGG R03194

10. Uroporphyrinogen-III carboxy-lyase (MNXR5288_i), EC 4.1.1.37
   4 H(+) + uroporphyrinogen III(8-) ⇌ 4 CO(2) + coproporphyrinogen III(4-)  (intracellular)
   Genes: Ping_3222 or MetaCyc_GJBJ_3331_MONOMER
   KEGG R03197

11. Coproporphyrinogen:oxygen oxidoreductase(decarboxylating) (MNXR1272_i), EC 1.3.3.3
   2 H(+) + dioxygen + coproporphyrinogen III(4-) ⇌ 2 CO(2) + 2 H2O + protoporphyrinogen(2-)  (intracellular)
   Genes: Ping_2246 or Ping_0207 or Ping_3046 or MetaCyc_GJBJ_216_MONOMER or MetaCyc_GJBJ_2334_MONOMER
   KEGG R03220

12. Uroporphyrinogen I carboxy-lyase (MNXR5289_i), EC 4.1.1.37
   4 H(+) + uroporphyrinogen I ⇌ 4 CO(2) + coproporphyrinogen I  (intracellular)
   Genes: Ping_3222 or MetaCyc_GJBJ_3331_MONOMER
   KEGG R04972

13. protoporphyrinogen IX:menaquinone oxidoreductase (MNXR61165_i), EC 1.3.5.3
   Protoporphyrin + 3 Menaquinol ⇌ protoporphyrinogen(2-) + 3 Menaquinone  (intracellular)
   Genes: Ping_0198
   KEGG R09489

14. protoporphyrinogen-IX:oxygen oxidoreductase (MNXR56673_i), EC 1.3.3.4
   3 hydrogen peroxide + Protoporphyrin ⇌ protoporphyrinogen(2-) + 3 dioxygen  (intracellular)
   Genes: Ping_0198 or MetaCyc_GJBJ_207_MONOMER
   KEGG R03222

15. magnesium-protoporphyrin-IX 13-monomethyl ester,NADPH:oxygen oxidoreductase (hydroxylating) (MNXR37660_i), EC 1.14.13.81
   2 H2O + NADP(+) + 131-oxo-magnesium-protoporphyrin IX 13-monomethyl ester ⇌ H(+) + dioxygen + NADPH + 131-hydroxy-magnesium-protoporphyrin IX 13-monomethyl ester  (intracellular)
   KEGG R06266

16. magnesium-protoporphyrin-IX 13-monomethyl ester,NADPH:oxygen oxidoreductase (hydroxylating) (MNXR37661_i), EC 1.14.13.81
   2 H2O + NADP(+) + divinyl protochlorophyllide a ⇌ H(+) + dioxygen + NADPH + 131-oxo-magnesium-protoporphyrin IX 13-monomethyl ester  (intracellular)
   KEGG R06267

17. Hydroxymethylbilane hydro-lyase(cyclizing) (MNXR5287_i), EC 4.2.1.75
   H2O + uroporphyrinogen III(8-) ⇌ preuroporphyrinogen(8-)  (intracellular)
   Genes: Ping_3641
   KEGG R03165

18. porphobilinogen:(4-[2-carboxyethyl]-3-[carboxymethyl]pyrrol-2-yl)methyltransferase (hydrolysing) (MNXR2980_i), EC 2.5.1.61, 4.2.1.24, 4.3.1.8
   H2O + 4 porphobilinogen(1-) ⇌ 4 NH4(+) + preuroporphyrinogen(8-)  (intracellular)
   Genes: Ping_3642
   KEGG R00084

19. Magnesium-protoporphyrin IX chelatase (MNXR55730_i), EC 6.6.1.1
   H2O + ATP + Mg(2+) + Protoporphyrin ⇌ 3 H(+) + ADP + phosphate + Mg-protoporphyrin  (intracellular)
   Genes: MetaCyc_GJBJ_415_MONOMER
   KEGG R03877

20. Chlorophyllide-a:NADP+ 7,8-oxidoreductase (MNXR38018_i), EC 1.3.1.33
   H(+) + NADPH + monovinyl protochlorophyllide a ⇌ NADP(+) + chlorophyllide a  (intracellular)
   KEGG R03845

21. ATP-dependent ferredoxin:protochlorophyllide-a 7,8-oxidoreductase (MNXR60060_i), EC 1.3.7.7
   reduced ferredoxin + 2 ATP + chlorophyllide a ⇌ oxidized ferredoxin + 2 ADP + 2 phosphate + monovinyl protochlorophyllide a  (intracellular)
   KEGG R06282

22. chlorophyllide-a:NADP+ oxidoreductase (MNXR38021_i), EC 1.3.1.33, 1.3.1.75
   H(+) + NADPH + divinyl protochlorophyllide a ⇌ NADP(+) + monovinyl protochlorophyllide a  (intracellular)
   KEGG R06896

23. protoheme ferro-lyase (protoporphyrin-forming) (MNXR55401_i), EC 4.99.1.1
   2 H(+) + heme b ⇌ Fe(2+) + Protoporphyrin  (intracellular)
   Genes: Ping_2535 or MetaCyc_GJBJ_2629_MONOMER
   KEGG R00310

24. S-Adenosyl-L-methionine:uroporphyrin-III C-methyltransferase (MNXR55914_i), EC 4.99.1.4
   H(+) + 2 H(+) + siroheme ⇌ Fe(2+) + sirohydrochlorin  (intracellular)
   Genes: Ping_0298 or MetaCyc_GJBJ_2857_MONOMER
   KEGG R02864

25. S-Adenosyl-L-methionine:uroporphyrin-III C-methyltransferase (MNXR32398_i), EC 1.3.1.76, 2.1.1.107
   H(+) + NADH(2-) + sirohydrochlorin ⇌ NAD(+) + dihydrosirohydrochlorin  (intracellular)
   Genes: Ping_0298
   KEGG R03947

26. NADH:cob(III)alamine oxidoreductase (MNXR59111_i), EC 1.16.1.3
   H(+) + 2 H2O + NAD(+) + 2 cob(II)alamin ⇌ 2 H(+) + NADH(2-) + 2 hydroxocobalamin  (intracellular)
   Genes: Ping_3187
   KEGG R00097

27. 5-aminolevulinate hydro-lyase (adding 5-aminolevulinate and cyclizing; porphobilinogen-forming) (MNXR4380_i), EC 4.2.1.24
   H(+) + 2 H2O + porphobilinogen(1-) ⇌ 2 5-aminolevulinate  (intracellular)
   Genes: Ping_0316 or MetaCyc_GJBJ_336_MONOMER
   KEGG R00036

28. ATP:cob(I)yrinic acid-a,c-diamide Cobeta-adenosyltransferase (MNXR55175_i), EC 2.5.1.17
   H(+) + ATP + Cob(I)yrinate a,c diamide ⇌ adenosylcob(III)yrinate a,c-diamide + triphosphate(4-)  (intracellular)
   Genes: Ping_0213
   KEGG R05220

29. ATP:cobinamide Cobeta-adenosyltransferase (MNXR1053_i), EC 2.5.1.17
   H(+) + cob(I)inamide + ATP ⇌ triphosphate(4-) + adenosylcobinamide  (intracellular)
   Genes: Ping_0213 or MetaCyc_GJBJ_222_MONOMER
   KEGG R07268

30. ATP:cob(I)alamin Co-beta-adenosyltransferase (MNXR39725_i), EC 2.5.1.17
   H(+) + ATP + cob(I)alamin ⇌ triphosphate(4-) + adenosylcobalamin  (intracellular)
   Genes: MetaCyc_GJBJ_222_MONOMER
   KEGG R01492

31. R05224 (MNXR36169_i), EC 6.3.5.9
   2 H2O + 2 ATP + 2 L-glutamine zwitterion + hydrogenobyrinate ⇌ 2 H(+) + 2 ADP + 2 L-glutamate + 2 phosphate + hydrogenobyrinate a,c-diamide  (intracellular)
   Genes: MetaCyc_GJBJ_3861_MONOMER
   KEGG R05224

Genes: Ping_0207, Ping_3046, Ping_2246, MetaCyc_GJBJ_216_MONOMER, MetaCyc_GJBJ_2334_MONOMER, MetaCyc_GJBJ_3151_MONOMER, Ping_3187, Ping_2710, MetaCyc_GJBJ_2812_MONOMER, Ping_2535, MetaCyc_GJBJ_2629_MONOMER, Ping_3222, MetaCyc_GJBJ_3331_MONOMER, Ping_3641, Ping_0298, Ping_1025, Ping_3640, Ping_3642, Ping_0316, MetaCyc_GJBJ_336_MONOMER, Ping_0865, MetaCyc_GJBJ_912_MONOMER, Ping_1606, MetaCyc_GJBJ_1683_MONOMER, Ping_1626, MetaCyc_GJBJ_1704_MONOMER, MetaCyc_GJBJ_618_MONOMER, MetaCyc_GJBJ_2857_MONOMER, Ping_0213, MetaCyc_GJBJ_222_MONOMER, Ping_2711, Ping_0198, MetaCyc_GJBJ_207_MONOMER, MetaCyc_GJBJ_3861_MONOMER, MetaCyc_GJBJ_415_MONOMER